AGORA2 Escherichia coli H736: Propanoate metabolism
Organism: Escherichia coli H736
16 reactions and 30 genes.

1. 2-Hydroxybutyrate:NAD+ Oxidoreductase, EC 1.1.1.27
   2-Hydroxybutyrate + Nicotinamide adenine dinucleotide <-> 2-Oxobutanoate + proton + Nicotinamide adenine dinucleotide - reduced  (cytosol)
   Genes: ECHG_RS03305

2. 2-Oxobutanoate formate lyase, EC 2.3.1.54
   2-Oxobutanoate + Coenzyme A -> Formate + Propanoyl-CoA  (cytosol)
   Genes: (ECHG_RS17060 or ECHG_RS24195 or ECHG_RS05690 or ECHG_RS01625) or ECHG_RS05690

3. 2-Methylcitrate Synthase, EC 2.3.3.5
   Water + Oxaloacetate + Propanoyl-CoA -> 2-methylcitrate(3-) + Coenzyme A + proton  (cytosol)
   Genes: (WP_001285927.1 or ECHG_RS19375) or ECHG_RS01330

4. 2-methylcitrate dehydratase, EC 4.2.1.79
   2-methylcitrate(3-) -> (Z)-but-2-ene-1,2,3-tricarboxylate + Water  (cytosol)
   Genes: WP_001275859.1 or ECHG_RS19370

5. 2-methylisocitrate dehydratase, EC 4.2.1.99
   (Z)-but-2-ene-1,2,3-tricarboxylate + Water -> (2S,3R)-3-hydroxybutane-1,2,3-tricarboxylate  (cytosol)

6. methylisocitrate lyase, EC 4.1.3.30
   (2S,3R)-3-hydroxybutane-1,2,3-tricarboxylate <-> Pyruvate + Succinate  (cytosol)
   Genes: ECHG_RS19380 or WP_000052206.1

7. Malonyl CoA pyruvate carboxytransferase
   Malonyl-CoA + Pyruvate <-> Acetyl-CoA + Oxaloacetate  (cytosol)
   Genes: ECHG_RS00210

8. S 2 Methyl 3 oxopropanoyl CoA pyruvate carboxyltransferase
   (S)-methylmalonyl-CoA(5-) + Pyruvate <-> Oxaloacetate + Propanoyl-CoA  (cytosol)
   Genes: ECHG_RS00210

9. Propanoyl-CoA:acetyl-CoA C-acyltransferase
   choloyl-CoA(4-) + Propanoyl-CoA <-> 3alpha,7alpha,12alpha-trihydroxy-24-oxo-5beta-cholestan-26-oyl-CoA(4-) + Coenzyme A  (cytosol)
   Genes: ECHG_RS19330 or WP_001335915.1

10. Phosphate acetyltransferase, EC 2.3.1.8
   hydrogenphosphate + Propanoyl-CoA -> Coenzyme A + Propanoyl phosphate  (cytosol)
   Genes: ECHG_RS09785 or WP_000086722.1

11. Propionate kinase, EC 2.7.2.1
   ADP + Propanoyl phosphate <-> ATP + Propionate  (cytosol)
   Genes: (ECHG_RS05685 or WP_000095707.1 or ECHG_RS09790) or (ECHG_RS05685 or WP_001295545.1) or (WP_001295545.1 or ECHG_RS05685)

12. Acetate Coenzyme A Ligase (ADP-Forming), EC 6.2.1.13
   ATP + Coenzyme A + Propionate -> ADP + hydrogenphosphate + Propanoyl-CoA  (cytosol)
   Genes: (ECHG_RS01065 or WP_000078239.1) and ECHG_RS19365

13. Acetyl Coenzyme A Synthase (Propionate), EC 6.2.1.17
   ATP + Coenzyme A + Propionate -> AMP + Propanoyl-CoA + Diphosphate  (cytosol)
   Genes: ECHG_RS19365

14. Acetoacetyl Coenzyme A:Acetate Coa-Transferase, EC 6.2.1.16
   Acetoacetate + ATP + Coenzyme A -> Acetoacetyl-CoA + AMP + Diphosphate  (cytosol)
   Genes: (WP_001295492.1 or ECHG_RS12210) and unknown gene

15. Methylmalonyl-CoA mutase, EC 5.4.99.2
   Succinyl-CoA <-> (R)-methylmalonyl-CoA(5-)  (cytosol)
   Genes: WP_000073223.1 or ECHG_RS06640

16. 3-Oxopropanoate:NADP+ oxidoreductase (decarboxylating, CoA-acetylating)
   Coenzyme A + 3-oxopropanoate + Nicotinamide adenine dinucleotide phosphate <-> proton + Malonyl-CoA + Nicotinamide adenine dinucleotide phosphate - reduced  (cytosol)
   Genes: WP_000799955.1 or ECHG_RS04155